Folate biosynthesis in Rhodotorula toruloides NP11
Subsystem of Rhodosporidium toruloides-GEM_v1.3.0 (SysBioChalmers/MESBcourse), a genome-scale metabolic model of Rhodotorula toruloides NP11. It holds 15 reactions and 8 genes.
The model file names no subsystems; reactions are grouped by the subsystem or pathway that their identifiers have in BiGG, VMH, KEGG or MetaCyc, so a group may be only a fragment of its pathway.

- 10.853 prot_M7WTZ3 + chorismate + L-glutamine -> 4-amino-4-deoxychorismate + L-glutamate in the cytoplasm. 4-amino-4-deoxychorismate synthase (EC 2.6.1.85), encoded by RHTO_01811. Rhea 11672; KEGG R01716; MetaNetX MNXR95440. Included by getModelFromHomology
- 1197.78 prot_M7WR18 + 7,8-dihydropteroate + ATP + L-glutamate -> ADP + dihydrofolic acid + H+ + phosphate in the cytoplasm. dihydrofolate synthase (EC 6.3.2.12), encoded by RHTO_03440. Rhea 23584; KEGG R02237; MetaNetX MNXR138234;MNXR140043. Included by getModelFromHomology
- 0.0320731 prot_M7WKJ2 + dihydrofolic acid + H+ + NADPH -> NADP(+) + THF in the cytoplasm. dihydrofolate reductase (EC 1.5.1.3), encoded by RHTO_02268. Rhea 15009; MetaNetX MNXR97401. Included by getModelFromHomology
- 7.27153 prot_M7WR18 + ATP + L-glutamate + THF -> 5,6,7,8-tetrahydrofolyl-L-glutamic acid + ADP + H+ + phosphate in the cytoplasm. tetrahydrofolate:L-glutamate gamma-ligase (ADP-forming) (EC 6.3.2.17), encoded by RHTO_03440. KEGG R00942; MetaNetX MNXR139015. Included by getModelFromHomology
- 7.27153 prot_M7WR18 + 5,6,7,8-tetrahydrofolyl-L-glutamic acid + ADP + H+ + phosphate -> ATP + L-glutamate + THF in the cytoplasm. tetrahydrofolate:L-glutamate gamma-ligase (ADP-forming) (reversible) (EC 6.3.2.17), encoded by RHTO_03440. KEGG R00942; MetaNetX MNXR139015. Included by getModelFromHomology
- 7.83972 prot_M7XFW1 + ATP + L-glutamate + THF -> 5,6,7,8-tetrahydrofolyl-L-glutamic acid + ADP + H+ + phosphate in the cytoplasm. tetrahydrofolate:L-glutamate gamma-ligase (ADP-forming) (EC 6.3.2.17), encoded by RHTO_05405. KEGG R00942; MetaNetX MNXR139015. Included by getModelFromHomology
- 7.83972 prot_M7XFW1 + 5,6,7,8-tetrahydrofolyl-L-glutamic acid + ADP + H+ + phosphate -> ATP + L-glutamate + THF in the cytoplasm. tetrahydrofolate:L-glutamate gamma-ligase (ADP-forming) (reversible) (EC 6.3.2.17), encoded by RHTO_05405. KEGG R00942; MetaNetX MNXR139015. Included by getModelFromHomology
- 0.0320731 prot_M7WKJ2 [cytoplasm] + dihydrofolic acid [mitochondrion] + H+ [mitochondrion] + NADPH [mitochondrion] -> NADP(+) [mitochondrion] + THF [mitochondrion]. dihydrofolate reductase (EC 1.5.1.3), encoded by RHTO_02268. Rhea 15009; MetaNetX MNXR97401. Included by getModelFromHomology
- 300.86 prot_M7XPQ0 [cytoplasm] + 7,8-dihydroneopterin [mitochondrion] -> 2-amino-6-(hydroxymethyl)-7,8-dihydropteridin-4-ol [mitochondrion] + glycolaldehyde [mitochondrion]. dihydroneopterin aldolase (EC 2.5.1.15, 2.7.6.3, 4.1.2.25), encoded by RHTO_00942. Rhea 10540; KEGG R03504; MetaNetX MNXR125603;MNXR142504. Included by getModelFromHomology
- 145.121 prot_M7XPQ0 [cytoplasm] + 2-amino-6-(hydroxymethyl)-7,8-dihydropteridin-4-ol [mitochondrion] + ATP [mitochondrion] -> (2-amino-4-hydroxy-7,8-dihydropteridin-6-yl)methyl trihydrogen diphosphate [mitochondrion] + AMP [mitochondrion] + H+ [mitochondrion]. 2-amino-4-hydroxy-6-hydroxymethyldihydropteridine diphosphokinase (EC 2.5.1.15, 2.7.6.3, 4.1.2.25), encoded by RHTO_00942. Rhea 11412; KEGG R03503; MetaNetX MNXR100694;MNXR142505. Included by getModelFromHomology
- 226.335 prot_M7XPQ0 [cytoplasm] + (2-amino-4-hydroxy-7,8-dihydropteridin-6-yl)methyl trihydrogen diphosphate [mitochondrion] + 4-aminobenzoate [mitochondrion] -> 7,8-dihydropteroate [mitochondrion] + diphosphate [mitochondrion]. dihydropteroate synthase (EC 2.5.1.15, 2.7.6.3, 4.1.2.25), encoded by RHTO_00942. Rhea 19949; MetaNetX MNXR140085. Included by getModelFromHomology
- 226.335 prot_M7XPQ0 [cytoplasm] + 2-amino-6-(hydroxymethyl)-7,8-dihydropteridin-4-ol [mitochondrion] + 4-aminobenzoate [mitochondrion] -> 7,8-dihydropteroate [mitochondrion] + H2O [mitochondrion]. dihydropteroate synthase (EC 2.5.1.15, 2.7.6.3, 4.1.2.25), encoded by RHTO_00942. Rhea 30887; MetaNetX MNXR140386. Included by getModelFromHomology
- 250.47 prot_M7X101 + GTP + H2O -> 7,8-dihydroneopterin 3'-triphosphate + formate + H+ in the cytoplasm. GTP cyclohydrolase I (EC 3.5.4.16), encoded by RHTO_06809. Rhea 17473; KEGG R00424; MetaNetX MNXR100453. Included by getModelFromHomology
- 0.000678661 prot_M7WG85 + 7,8-dihydroneopterin 3'-triphosphate + 3 H2O -> 7,8-dihydroneopterin + 2 H+ + 3 phosphate in the cytoplasm. alkaline phosphatase (dihydroneopterin) (EC 3.1.3.1, 3.1.3.54, 3.1.7.6), encoded by RHTO_04438. KEGG R04620; MetaNetX MNXR139295. Included by getModelFromHomology
- 0.050189 prot_M7XX10 + GTP + 3 H2O -> 2,5-diamino-4-hydroxy-6-(5-phosphoribosylamino)pyrimidine + diphosphate + formate + 2 H+ in the cytoplasm. GTP cyclohydrolase II (EC 3.5.4.25), encoded by RHTO_04953. Rhea 23704; KEGG R00425; MetaNetX MNXR100455. Included by getModelFromHomology